EMBL GEMs Algibacter alginicilyticus HZ22: Aromatic Compound degradation
Organism: Algibacter alginicilyticus HZ22
3 reactions and 1 gene.
The model file names no subsystems; reactions are grouped by the subsystem or pathway that their identifiers have in BiGG, VMH, KEGG or MetaCyc, so a group may be only a fragment of its pathway.

reaction | equation | compartment | EC | gene rule | PMID
BCOALIG2: 4-hydroxybenzoate--coenzyme A ligase | 4-Hydroxybenzoate + ATP + CoA => AMP + Diphosphate + 4 hydroxybenoyl CoA | cytosol | 6.2.1.27 | - | -
SUCBZT2: Succinyl:4-hydroxybenzoate CoA transferase | 4-Hydroxybenzoate + Succinyl-CoA <=> Succinate + 4 hydroxybenoyl CoA | cytosol | - | WP_082379296.1 | -
SUCBZT1: Succinyl:benzoate CoA transferase | 4 H+ + Succinyl-CoA + Benzoate <=> Succinate + Benzoyl-CoA | cytosol | - | WP_082379296.1 | -